A KEGG organism pathway
Organism: Streptococcus suis ST3 (serotype 3) (Prokaryotes > Bacteria > Bacilli > Streptococcus)
Genes are placed on KEGG's reference pathway by orthology. The organism may not use every step.

## Genes
- rgpG (SSUST3_1726): glycosyl transferase [K02851; EC 2.7.8.33, 2.7.8.35]
- cysE (SSUST3_1768): serine acetyltransferase [K00640; EC 2.3.1.30]

This pathway is Exopolysaccharide biosynthesis - Streptococcus suis ST3 (serotype 3).
KEGG pathway sst00543
Class: Metabolism > Glycan biosynthesis and metabolism

Extracellular polysaccharides or exopolysaccharides (EPS) are diverse macromolecules synthesized by microorganisms and secreted into the surrounding environment. Major parts of biofilms for bacterial communities are formed by exopolysaccharides, such as colonic acid, alginate, Psl polysaccharide, poly-N-acetyl-glucosamine and vibrio polysaccharide. Other examples of EPSs include amylovoran and stewartan in plant-pathogenic bacteria, as well as industrially used xanthan.
